One subsystem of ftinit_iMiceBrain_prerefined (BaloniLab/iMiceBrain), a genome-scale metabolic model of Mus musculus: 3 reactions and 2 genes.

reaction | equation | compartment | EC | gene rule | PMID
Thiamin phosphatase | H2O + Thiamin Monophosphate -> Orthophosphate + Thiamin | cytoplasm | 3.1.3.2 | - | -
Thiamine diphosphokinase | ATP + Thiamin -> H+ + AMP + Thiamine Diphosphate | cytoplasm | 2.7.6.2 | Tpk1 | -
Thiamine-triphosphatase | H2O + Thiamine-Triphosphate -> H+ + Orthophosphate + Thiamine Diphosphate | cytoplasm | 3.6.1.28 | Thtpa | -

Subsystem: Thiamine metabolism